Reactions with no subsystem in Chlamydomonas reinhardtii (part 2 of 25)
Subsystem of model_alt (HerbertYao/algal-pcFBA), a genome-scale metabolic model of Chlamydomonas reinhardtii. It holds 8829 reactions and 77 genes.

341. 3OAS181_chl
   H+ + Malonyl CoA C24H33N7O19P3S + c161acp -> CO2 + Coenzyme A + 3-oxo-cis-vacc-11-enoyl-[acyl-carrier protein]  (chloroplast)

342. 3OAR181_chl
   Nicotinamide adenine dinucleotide phosphate - reduced + 3-oxo-cis-vacc-11-enoyl-[acyl-carrier protein] -> Nicotinamide adenine dinucleotide phosphate + (R)-3-hydroxy-cis-vacc-11-enoyl-[acyl-carrier protein]  (chloroplast)

343. 3HAD181_chl
   (R)-3-hydroxy-cis-vacc-11-enoyl-[acyl-carrier protein] -> H2O + Trans-3-cis-11-vacceoyl-[acyl-carrier protein]  (chloroplast)

344. EAR181x_chl
   H+ + Nicotinamide adenine dinucleotide - reduced + Trans-3-cis-11-vacceoyl-[acyl-carrier protein] -> Nicotinamide adenine dinucleotide + c181(7)acp  (chloroplast)

345. FA181ACPHi_chl
   H2O + c181(7)acp -> H+ + acp + c181(7)  (chloroplast)

346. Tr_ocdcea[h]-[H]
   c181(7) [chloroplast] <-> octadecenoate (18:1(11Z)) [cytosol]

347. EAR181y_chl
   H+ + Nicotinamide adenine dinucleotide phosphate - reduced + Trans-3-cis-11-vacceoyl-[acyl-carrier protein] -> Nicotinamide adenine dinucleotide phosphate + c181(7)acp  (chloroplast)

348. NanoG0827_chl
   Acetyl-CoA + Butanoyl-CoA -> Coenzyme A + 3-Oxohexanoyl-CoA  (chloroplast)

349. Tr_ACCOAth_c_chl
   Coenzyme A [chloroplast] + Acetyl-CoA [E] <-> Acetyl-CoA [chloroplast] + Coenzyme A [E]

350. @Chl_ACCOAts_s_chl
   Acetyl-CoA [chloroplast] -> Acetyl-CoA [eyespot]

351. NanoG0142_chl
   H2O + O2 + gly -> H+ + Ammonia + glx + h2o2  (chloroplast)

352. NanoG1342_chl
   O2 + gly -> H+ + h2o2 + igly  (chloroplast)

353. NanoG1609_chl
   H2O + igly -> Ammonia + glx  (chloroplast)

354. NanoG1511_chl
   ATP C10H12N5O13P3 + gly + briba -> H+ + ADP C10H12N5O10P2 + Phosphate + prga  (chloroplast)

355. NanoG1298_chl
   ATP C10H12N5O13P3 + L-Threonine -> H+ + ADP C10H12N5O10P2 + thr3p__L  (chloroplast)

356. NanoG1290_chl
   H+ + thr3p__L -> CO2 + apro2ylp  (chloroplast)

357. NanoG1262_chl
   ATP C10H12N5O13P3 + Adenosyl-cobyric acid + apro2ylp -> 2 H+ + ADP C10H12N5O10P2 + Phosphate + Adenosyl cobinamide phosphate  (chloroplast)

358. NanoG1261_chl
   H+ + GTP C10H12N5O14P3 + Adenosyl cobinamide phosphate -> Diphosphate + acagdp  (chloroplast)

359. NanoG1265_chl
   acagdp + riba5p__a -> H+ + ac5p + GMP C10H12N5O8P  (chloroplast)

360. Tr_thr-l_chl
   L-Threonine [chloroplast] -> L-Threonine [E]

361. Tr_thr_L[h]-[H]
   H+ [cytosol] + L-Threonine [E] -> L-Threonine [cytosol] + H+ [chloroplast]

362. Tr_ASPSAt_h_chl
   aspsa__L [chloroplast] <-> aspsa__L [E]

363. Tr_aspsa[h]-[H]
   aspsa__L [E] <-> L-Aspartate 4-semialdehyde [cytosol]

364. NanoG1529_chl
   L-Aspartate + GTP C10H12N5O14P3 + IMP C10H11N4O8P -> 2 H+ + Phosphate + GDP C10H12N5O11P2 + adsucc  (chloroplast)

365. Tr_PPHNt_h_chl
   pphn [E] <-> pphn [chloroplast]

366. NanoG0209_chl
   L-Glutamine + chor -> L-Glutamate + H+ + pyr + anth  (chloroplast)

367. NanoG0205_chl
   prpp + anth -> Diphosphate + 5pribsylaa  (chloroplast)

368. NanoG0199_chl
   5pribsylaa -> cpadrp  (chloroplast)

369. NanoG0198_chl
   H+ + cpadrp -> H2O + CO2 + ind3gp  (chloroplast)

370. NanoG0135_chl
   L-Serine + ind3gp -> H2O + g3p + L-Tryptophan  (chloroplast)

371. NanoG0401_chl
   dhap <-> g3p  (chloroplast)

372. NanoG0415_chl
   g3p + dhap <-> df16bp  (chloroplast)

373. NanoG0591_chl
   H2O + df16bp -> Phosphate + f6p  (chloroplast)

374. NanoG0404_chl
   g6p <-> f6p  (chloroplast)

375. NanoG0516_chl
   e4p + D-Xylulose 5-phosphate <-> g3p + f6p  (chloroplast)

376. ATP:D-fructose-6-phosphate 1-phosphotransferase (R00756_h_chl)
   ATP C10H12N5O13P3 + f6p -> ADP C10H12N5O10P2 + df16bp  (chloroplast)

377. NanoG0437_chl
   H+ + Nicotinamide adenine dinucleotide - reduced + dpg <-> Phosphate + Nicotinamide adenine dinucleotide + g3p  (chloroplast)

378. NanoG0511_chl
   g3p + sh7p -> e4p + f6p  (chloroplast)

379. NanoG0211_chl
   H2O + pep + e4p -> Phosphate + 3dah7p  (chloroplast)

380. NanoG0202_chl
   3dah7p -> Phosphate + 3dhq  (chloroplast)

381. NanoG0210_chl
   3dhq -> H2O + 3-Dehydroshikimate  (chloroplast)

382. NanoG0204_chl
   H+ + Nicotinamide adenine dinucleotide phosphate - reduced + 3-Dehydroshikimate -> Nicotinamide adenine dinucleotide phosphate + skm  (chloroplast)

383. NanoG0203_chl
   ATP C10H12N5O13P3 + skm -> H+ + ADP C10H12N5O10P2 + Shikimate 5-phosphate  (chloroplast)

384. NanoG0590_chl
   e4p + dhap -> sh17dp  (chloroplast)

385. NanoG0587_chl
   H2O + sh17dp -> Phosphate + sh7p  (chloroplast)

386. NanoG0518_chl
   g3p + sh7p <-> rib5p + D-Xylulose 5-phosphate  (chloroplast)

387. NanoG0512_chl
   rib5p <-> D-Ribulose 5-phosphate  (chloroplast)

388. NanoG0514_chl
   D-Xylulose 5-phosphate <-> D-Ribulose 5-phosphate  (chloroplast)

389. NanoG0588_chl
   ATP C10H12N5O13P3 + D-Ribulose 5-phosphate -> H+ + ADP C10H12N5O10P2 + r15dp  (chloroplast)

390. NanoG0460_chl
   O2 [chloroplast] + r15dp [chloroplast] + 4.2735 enzyme_NanoG0460_chl [cytosol] -> 2 H+ [chloroplast] + 3pg [chloroplast] + 2-Phosphoglycolate [chloroplast] + 4.2735 enzyme_NanoG0460_chl_rev [cytosol]
   Genes: rbcL [ChreCp049] or (rbcL [ChreCp049] and Cre02.g120150.t1.2 [Cre02.g120150])

391. NanoG0464_chl
   H2O + 2-Phosphoglycolate -> Phosphate + Glycolate C2H3O3  (chloroplast)

392. glyclt_c_chl
   Glycolate C2H3O3 [chloroplast] -> Glycolate C2H3O3 [E]

393. Tr_glyclt[h]-[H]
   Glycolate C2H3O3 [E] -> Glycolate [cytosol]

394. NanoG0127_chl
   Nicotinamide adenine dinucleotide + 3pg -> H+ + Nicotinamide adenine dinucleotide - reduced + 3hpyr  (chloroplast)

395. NanoG0409_chl
   3pg <-> 2pg  (chloroplast)

396. NanoG0406_chl
   H+ + 2pg <-> H2O + pep  (chloroplast)

397. NanoG0425_chl
   H+ + ADP C10H12N5O10P2 + pep -> ATP C10H12N5O13P3 + pyr  (chloroplast)

398. NanoG0431_chl
   H+ + pep + GDP C10H12N5O11P2 -> pyr + GTP C10H12N5O14P3  (chloroplast)

399. NanoG0434_chl
   H+ + pep + CDP C9H12N3O11P2 -> pyr + CTP C9H12N3O14P3  (chloroplast)

400. NanoG0930_chl
   H+ + CTP C9H12N3O14P3 + 1,2-dihexadecanoyl-sn-glycerol 3-phosphate -> Diphosphate + cdpdag160  (chloroplast)

401. NanoG1072_chl
   cdpdag160 + glyl3p -> H+ + Phosphatidylglycerophosphate (dihexadecanoyl, n-C16:0) + CMP C9H12N3O8P  (chloroplast)

402. NanoG0718_chl
   H2O + Phosphatidylglycerophosphate (dihexadecanoyl, n-C16:0) -> Phosphate + Phosphatidylglycerol (dihexadecanoyl, n-C16:0)  (chloroplast)

403. NanoG0933_chl
   H+ + CTP C9H12N3O14P3 + 1,2-dihexadec-9-enoyl-sn-glycerol 3-phosphate -> Diphosphate + cdpdag161  (chloroplast)

404. NanoG1075_chl
   cdpdag161 + glyl3p -> H+ + Phosphatidylglycerophosphate (dihexadec-9-enoyl, n-C16:1) + CMP C9H12N3O8P  (chloroplast)

405. NanoG0720_chl
   H2O + Phosphatidylglycerophosphate (dihexadec-9-enoyl, n-C16:1) -> Phosphate + Phosphatidylglycerol (dihexadec-9-enoyl, n-C16:1)  (chloroplast)

406. NanoG0937_chl
   H+ + CTP C9H12N3O14P3 + pa204 -> Diphosphate + cdpdag204(6)  (chloroplast)

407. NanoG1079_chl
   cdpdag204(6) + glyl3p -> H+ + pgp204 + CMP C9H12N3O8P  (chloroplast)

408. NanoG0724_chl
   H2O + pgp204 -> Phosphate + pg204  (chloroplast)

409. NanoG0939_chl
   H+ + CTP C9H12N3O14P3 + pa205 -> Diphosphate + cdpdag205(3)  (chloroplast)

410. NanoG1081_chl
   cdpdag205(3) + glyl3p -> H+ + pgp205 + CMP C9H12N3O8P  (chloroplast)

411. NanoG0726_chl
   H2O + pgp205 -> Phosphate + pg205(3)  (chloroplast)

412. NanoG1626_chl
   H+ + CTP C9H12N3O14P3 + 1,2-ditetradecanoyl-sn-glycerol 3-phosphate -> Diphosphate + cdpdag140  (chloroplast)

413. NanoG1623_chl
   glyl3p + cdpdag140 -> H+ + CMP C9H12N3O8P + Phosphatidylglycerophosphate (ditetradecanoyl, n-C14:0)  (chloroplast)

414. NanoG1621_chl
   H2O + Phosphatidylglycerophosphate (ditetradecanoyl, n-C14:0) -> Phosphate + Phosphatidylglycerol (ditetradecanoyl, n-C14:0)  (chloroplast)

415. Tr_CTPt_h_chl
   ATP C10H12N5O13P3 [chloroplast] + CTP C9H12N3O14P3 [E] <-> CTP C9H12N3O14P3 [chloroplast] + ATP C10H12N5O13P3 [E]

416. Tr_PEP(pi)th_c_chl
   pep [chloroplast] + Phosphate [E] -> Phosphate [chloroplast] + pep [E]

417. Tr_pep[h]-[H]
   pep [E] <-> Phosphoenolpyruvate [cytosol]

418. NanoG0412_chl
   ATP C10H12N5O13P3 + 3pg <-> ADP C10H12N5O10P2 + dpg  (chloroplast)

419. NanoG0593_chl
   H+ + Nicotinamide adenine dinucleotide phosphate - reduced + dpg <-> Phosphate + Nicotinamide adenine dinucleotide phosphate + g3p  (chloroplast)

420. Tr_G3P(pi)thr_c_chl
   g3p [chloroplast] + Phosphate [E] -> Phosphate [chloroplast] + g3p [E]

421. Tr_g3p[h]-[H]
   g3p [E] <-> D-glyceraldehyde 3-phosphate [cytosol]

422. Tr_3pg[h]-[H]
   3pg [chloroplast] <-> 3-Phospho-D-glycerate [cytosol]

423. NanoG0589_chl
   H2O [chloroplast] + CO2 [chloroplast] + r15dp [chloroplast] + 4.2735 enzyme_NanoG0589_chl [cytosol] -> 2 H+ [chloroplast] + 2 3pg [chloroplast] + 4.2735 enzyme_NanoG0589_chl_rev [cytosol]
   Genes: rbcL [ChreCp049] or (rbcL [ChreCp049] and Cre02.g120150.t1.2 [Cre02.g120150])

424. NanoG0636_chl
   a5p <-> D-Ribulose 5-phosphate  (chloroplast)

425. NanoG1336_chl
   D-Ribulose 5-phosphate -> H+ + for + dhbutp  (chloroplast)

426. NanoG1326_chl
   aribapyrd + dhbutp -> H+ + Phosphate + 2 H2O + dmlz  (chloroplast)

427. NanoG1321_chl
   H+ + 2 dmlz -> aribapyrd + Riboflavin C17H20N4O6  (chloroplast)

428. NanoG1330_chl
   ATP C10H12N5O13P3 + Riboflavin C17H20N4O6 -> H+ + ADP C10H12N5O10P2 + FMN C17H19N4O9P  (chloroplast)

429. NanoG1328_chl
   2 H+ + ATP C10H12N5O13P3 + FMN C17H19N4O9P -> Diphosphate + Flavin adenine dinucleotide oxidized  (chloroplast)

430. NanoG1332_chl
   2 H+ + Nicotinamide adenine dinucleotide phosphate - reduced + FMN C17H19N4O9P -> Nicotinamide adenine dinucleotide phosphate + Reduced FMN  (chloroplast)

431. NanoG1266_chl
   Reduced FMN + 2 ciida -> 3 H+ + FMN C17H19N4O9P + 2 cida  (chloroplast)

432. Tr_FORthi_c_chl
   H+ [chloroplast] + for [chloroplast] <-> H+ [E] + for [E]

433. Tr_for[h]-[H]
   for [E] <-> Formate [cytosol]

434. NanoG0528_chl
   ATP C10H12N5O13P3 + rib5p -> H+ + AMP C10H12N5O7P + prpp  (chloroplast)

435. NanoG1473_chl
   L-Glutamine + H2O + prpp -> L-Glutamate + Diphosphate + briba  (chloroplast)

436. Tr_R5Pt_h_chl
   rib5p [chloroplast] -> rib5p [E]

437. Tr_r5p[h]-[H]
   rib5p [E] <-> alpha-D-Ribose 5-phosphate [cytosol]

438. Tr_trp-l_chl
   L-Tryptophan [chloroplast] -> L-Tryptophan [E]

439. Tr_trp_L[h]-[H]
   H+ [cytosol] + L-Tryptophan [E] -> L-Tryptophan [cytosol] + H+ [chloroplast]

440. NanoG0192_chl
   ind3gp -> g3p + Indole  (chloroplast)

441. NanoG0207_chl
   L-Serine + Indole -> H2O + L-Tryptophan  (chloroplast)

442. 1-(2-Carboxyphenylamino)-1-deoxy-D-ribulose-5-phosphate (R03508_h_chl)
   cpadrp <-> H2O + CO2 + ind3gp  (chloroplast)

443. NanoG1343_chl
   chor <-> icsm  (chloroplast)

444. Tr_CHORt_c_chl
   chor [chloroplast] -> chor [E]

445. NanoG0977_chl
   dag161 + UDPgalactose -> H+ + UDP C9H11N2O12P2 + 1,2-Diacyl-3-beta-D-galactosyl-sn-glycerol (n-C16 1)  (chloroplast)

446. NanoG1697_chl
   2 1,2-Diacyl-3-beta-D-galactosyl-sn-glycerol (n-C16 1) -> dag161 + Digalactosyl-diacylglycerol(n-C16 1)  (chloroplast)

447. dag161_c_chl
   dag161 [chloroplast] -> dag161 [E]

448. NanoG0965_chl
   1,2-Diacyl-3-beta-D-galactosyl-sn-glycerol (n-C16 1) + UDPgalactose -> H+ + UDP C9H11N2O12P2 + Digalactosyl-diacylglycerol(n-C16 1)  (chloroplast)

449. Tr_c161h_c_chl
   c161 [chloroplast] <-> c161 [E]

450. Tr_hdcea[h]-[H]
   c161 [E] -> Hexadecenoate (16:1(9Z)) [cytosol]

451. NanoG1008_chl
   c161acp + glyl3p -> acp + 1-hexadec-9-enoyl-sn-glycerol 3-phosphate  (chloroplast)

452. NanoG0798_chl
   H2O + c160acp -> H+ + acp + c160  (chloroplast)

453. NanoG0853_chl
   ATP C10H12N5O13P3 + Coenzyme A + c160 -> Diphosphate + AMP C10H12N5O7P + c160coa  (chloroplast)

454. NanoG0987_chl
   c160coa + glyl3p -> Coenzyme A + 1-hexadecanoyl-sn-glycerol 3-phosphate  (chloroplast)

455. NanoG0959_chl
   c160acp + 1-hexadecanoyl-sn-glycerol 3-phosphate -> acp + 1,2-dihexadecanoyl-sn-glycerol 3-phosphate  (chloroplast)

456. NanoG0894_chl
   H2O + 1,2-dihexadecanoyl-sn-glycerol 3-phosphate -> Phosphate + dag160  (chloroplast)

457. NanoG0975_chl
   dag160 + UDPgalactose -> H+ + UDP C9H11N2O12P2 + 1,2-Diacyl-3-beta-D-galactosyl-sn-glycerol (n-C16)  (chloroplast)

458. NanoG1695_chl
   2 1,2-Diacyl-3-beta-D-galactosyl-sn-glycerol (n-C16) -> dag160 + Digalactosyl-diacylglycerol(n-C16)  (chloroplast)

459. dag160_c_chl
   dag160 [chloroplast] -> dag160 [E]

460. c160coa_c_chl
   c160coa [chloroplast] -> c160coa [E]

461. Tr_pmtcoa[h]-[H]
   c160coa [E] -> Palmitoyl-CoA (n-C16:0CoA) [cytosol]

462. @Chl_PMTCOAts_s_chl
   c160coa [chloroplast] -> c160coa [eyespot]

463. @Chl_HDCAts_s_chl
   c160 [chloroplast] -> c160 [eyespot]

464. Tr_c160th_c_chl
   c160 [chloroplast] <-> c160 [E]

465. Tr_hdca[h]-[H]
   c160 [E] -> Hexadecanoate (n-C16:0) [cytosol]

466. NanoG1006_chl
   c160acp + glyl3p -> acp + 1-hexadecanoyl-sn-glycerol 3-phosphate  (chloroplast)

467. NanoG0791_chl
   H+ + mylacp + c140acp -> CO2 + acp + opacp  (chloroplast)

468. NanoG0805_chl
   H2O + c140acp -> H+ + acp + c140  (chloroplast)

469. NanoG0761_chl
   ATP C10H12N5O13P3 + Coenzyme A + c140 -> Diphosphate + AMP C10H12N5O7P + c140coa  (chloroplast)

470. NanoG0985_chl
   c140coa + glyl3p -> Coenzyme A + 1-tetradecanoyl-sn-glycerol 3-phosphate  (chloroplast)

471. NanoG0911_chl
   c140acp + 1-tetradecanoyl-sn-glycerol 3-phosphate -> acp + 1,2-ditetradecanoyl-sn-glycerol 3-phosphate  (chloroplast)

472. NanoG0892_chl
   H2O + 1,2-ditetradecanoyl-sn-glycerol 3-phosphate -> Phosphate + dag140  (chloroplast)

473. NanoG0973_chl
   dag140 + UDPgalactose -> H+ + UDP C9H11N2O12P2 + mgdg140  (chloroplast)

474. NanoG1693_chl
   2 mgdg140 -> dag140 + dgdg140  (chloroplast)

475. dag140_c_chl
   dag140 [chloroplast] -> dag140 [E]

476. NanoG0961_chl
   mgdg140 + UDPgalactose -> H+ + UDP C9H11N2O12P2 + dgdg140  (chloroplast)

477. Tr_c140h_c_chl
   c140 [chloroplast] <-> c140 [E]

478. NanoG1004_chl
   c140acp + glyl3p -> acp + 1-tetradecanoyl-sn-glycerol 3-phosphate  (chloroplast)

479. NanoG0787_chl
   H+ + mylacp + btacp -> CO2 + acp + 3ohacp  (chloroplast)

480. NanoG0747_chl
   H+ + Nicotinamide adenine dinucleotide phosphate - reduced + h2eacp -> Nicotinamide adenine dinucleotide phosphate + hoylacp  (chloroplast)

481. Tr_SO3t_h_chl
   so3 [E] <-> so3 [chloroplast]

482. Tr_hso3[h]-[H]
   H+ [chloroplast] + so3 [chloroplast] <-> HSO3- [cytosol]

483. NanoG0136_chl
   H2O + pser -> Phosphate + L-Serine  (chloroplast)

484. NanoG0125_chl
   L-Serine -> D-Serine  (chloroplast)

485. NanoG0126_chl
   L-Serine -> H+ + Ammonia + pyr  (chloroplast)

486. LL-2,6-Diaminoheptanedioate 2-epimerase (R02735_h_chl)
   dap <-> mdap  (chloroplast)

487. meso-2,6-Diaminoheptanedioate carboxy-lyase (R00451_h_chl)
   mdap <-> CO2 + lys__L  (chloroplast)

488. Tr_lys-l_chl
   lys__L [chloroplast] -> lys__L [E]

489. Tr_lys__L[E]-[H]
   lys__L [E] <-> L-Lysine [cytosol]

490. @Chl_ACts_s_chl
   ac [chloroplast] -> ac [eyespot]

491. NanoG1391_chl
   H+ + Selenocysteine + pydxin5p -> seln + L-Alanine + pydxal5p  (chloroplast)

492. NanoG0090_chl
   L-Cysteine + O2 -> H+ + 3-Sulfino-L-alanine  (chloroplast)

493. Tr_3salat_c_chl
   3-Sulfino-L-alanine [chloroplast] <-> 3-Sulfino-L-alanine [E]

494. Tr_H2St_h_chl
   h2s [chloroplast] <-> h2s [E]

495. NanoG1597_chl
   3 H+ + 2 fdxr + Nicotinamide adenine dinucleotide - reduced -> 2 fdxo + Nicotinamide adenine dinucleotide + 2 h2  (chloroplast)

496. Tr_H2t_h_chl
   h2 [E] <-> h2 [chloroplast]

497. NanoG0012_chl
   L-Glutamine + H2O -> L-Glutamate + H+ + Ammonia  (chloroplast)

498. NanoG1708_chl
   oaa + H+ + Nicotinamide adenine dinucleotide phosphate - reduced -> Nicotinamide adenine dinucleotide phosphate + mal_l  (chloroplast)

499. Pyruvate:carbon-dioxide ligase (ADP-forming) (R00344_h_chl)
   oaa + ADP C10H12N5O10P2 + Phosphate -> ATP C10H12N5O13P3 + pyr + hco3  (chloroplast)

500. NanoG1591_chl
   H+ + hco3 -> H2O + CO2  (chloroplast)

501. NanoG1707_chl
   oaa + Phosphate -> H2O + CO2 + pep  (chloroplast)

502. Tr_ile-l_chl
   L-Isoleucine [chloroplast] -> L-Isoleucine [E]

503. Tr_ile_L[h]-[H]
   H+ [cytosol] + L-Isoleucine [E] -> L-Isoleucine [cytosol] + H+ [chloroplast]

504. NanoG0021_chl
   H2O + Nicotinamide adenine dinucleotide phosphate + succsa -> 2 H+ + Nicotinamide adenine dinucleotide phosphate - reduced + succ  (chloroplast)

505. NanoG0055_chl
   H2O + gba -> H+ + Ammonia + 4gb  (chloroplast)

506. NanoG0064_chl
   H2O + Nicotinamide adenine dinucleotide + sglu5s -> 2 H+ + Nicotinamide adenine dinucleotide - reduced + sucglu  (chloroplast)

507. NanoG0085_chl
   H2O + fmet -> L-Methionine + for  (chloroplast)

508. NanoG0119_chl
   H2O + Nicotinamide adenine dinucleotide + betald <-> 2 H+ + Nicotinamide adenine dinucleotide - reduced + glybtn  (chloroplast)

509. NanoG0157_chl
   H2O + pratp -> H+ + pramp + Diphosphate  (chloroplast)

510. NanoG0155_chl
   H2O + pramp -> prfp  (chloroplast)

511. NanoG0162_chl
   prfp -> prfimaicarp  (chloroplast)

512. NanoG0164_chl
   H2O + 2 Nicotinamide adenine dinucleotide + hisol -> 3 H+ + 2 Nicotinamide adenine dinucleotide - reduced + his__L  (chloroplast)

513. NanoG0226_chl
   H2O + ind3aa -> H+ + Ammonia + ind3a  (chloroplast)

514. NanoG0259_chl
   Flavin adenine dinucleotide oxidized + 2mpcoa -> Flavin adenine dinucleotide reduced + macoa  (chloroplast)

515. NanoG1187_chl
   H2O + macoa -> 3hibcoa  (chloroplast)

516. NanoG0307_chl
   H2O + O2 + cadv -> H+ + Ammonia + h2o2 + 5apent  (chloroplast)

517. NanoG0335_chl
   H+ + Nicotinamide adenine dinucleotide phosphate - reduced + udpnacgsa -> Nicotinamide adenine dinucleotide phosphate + udpnacm  (chloroplast)

518. NanoG0364_chl
   Nicotinamide adenine dinucleotide + mantl <-> H+ + Nicotinamide adenine dinucleotide - reduced + man  (chloroplast)

519. NanoG0368_chl
   ATP C10H12N5O13P3 + man -> H+ + ADP C10H12N5O10P2 + D-Mannose 6-phosphate  (chloroplast)

520. NanoG0369_chl
   H+ + Nicotinamide adenine dinucleotide phosphate - reduced + D-Mannose 6-phosphate -> Nicotinamide adenine dinucleotide phosphate + mantl1p  (chloroplast)

521. NanoG0389_chl
   H2O + 1dgali -> myoinost + gal  (chloroplast)

522. NanoG0394_chl
   ATP C10H12N5O13P3 + gal -> H+ + ADP C10H12N5O10P2 + Alpha-D-Galactose 1-phosphate  (chloroplast)

523. Tr_GALt_h_chl
   H+ [E] + gal [E] <-> H+ [chloroplast] + gal [chloroplast]

524. NanoG0296_chl
   Nicotinamide adenine dinucleotide + myoinost <-> H+ + Nicotinamide adenine dinucleotide - reduced + sind  (chloroplast)

525. NanoG0454_chl
   H+ + Nicotinamide adenine dinucleotide phosphate - reduced + bketcoa <-> Nicotinamide adenine dinucleotide phosphate + 3hvalcoa  (chloroplast)

526. NanoG0462_chl
   H+ + Nicotinamide adenine dinucleotide phosphate - reduced + Acetoacetyl-CoA -> Nicotinamide adenine dinucleotide phosphate + S 3 Hydroxybutyryl CoA C25H38N7O18P3S  (chloroplast)

527. NanoG0492_chl
   H2O + i4p -> Phosphate + myoinost  (chloroplast)

528. NanoG0495_chl
   H2O + ins3mp -> Phosphate + myoinost  (chloroplast)

529. NanoG0510_chl
   H+ + Nicotinamide adenine dinucleotide phosphate - reduced + glcur -> Nicotinamide adenine dinucleotide phosphate + gulnt__L  (chloroplast)

530. NanoG0532_chl
   2h123tc <-> H2O + b2e123tc  (chloroplast)

531. NanoG0560_chl
   malts <-> tre  (chloroplast)

532. NanoG0585_chl
   Nicotinamide adenine dinucleotide phosphate + icit -> akg + Nicotinamide adenine dinucleotide phosphate - reduced + CO2  (chloroplast)

533. NanoG0609_chl
   H2O + Diphosphate -> H+ + 2 Phosphate  (chloroplast)

534. NanoG0711_chl
   oh__acyl__acp -> H2O + t2eacp  (chloroplast)

535. NanoG0818_chl
   O2 + cytp450r + 15adman -> H2O + man + cytp450o  (chloroplast)

536. NanoG0821_chl
   H+ + Nicotinamide adenine dinucleotide phosphate - reduced + kacoa <-> Nicotinamide adenine dinucleotide phosphate + d3hacoa  (chloroplast)

537. NanoG0823_chl
   H2O + 4ccoa <-> 34hp3hpcoa  (chloroplast)

538. NanoG0830_chl
   Coenzyme A + 3odeccoa -> Acetyl-CoA + Octanoyl-CoA  (chloroplast)

539. NanoG0842_chl
   H2O + td2enylcoa -> 13hoa__L  (chloroplast)

540. NanoG0845_chl
   H2O + dcnylcoa -> hdeccoa  (chloroplast)

541. NanoG0854_chl
   H2O + Nicotinamide adenine dinucleotide + 1oal -> 2 H+ + Nicotinamide adenine dinucleotide - reduced + oa  (chloroplast)

542. NanoG0856_chl
   H2O + t2eopc8coa -> 3hopc8coa  (chloroplast)

543. NanoG0859_chl
   H2O + t2eopc6coa -> 3hopc6coa  (chloroplast)

544. NanoG0862_chl
   H2O + t2eopc4coa -> 3hopc4coa  (chloroplast)

545. NanoG1178_chl
   H2O + 2mb2ecoa <-> 2m3hbcoa  (chloroplast)

546. NanoG1014_chl
   H2O + glytri -> H+ + 12db + bta  (chloroplast)

547. NanoG1123_chl
   H+ + Nicotinamide adenine dinucleotide phosphate - reduced + O2 + 2425dhls -> H2O + Nicotinamide adenine dinucleotide phosphate + 44dm14ah5ac8e3bo  (chloroplast)

548. NanoG1124_chl
   H+ + Nicotinamide adenine dinucleotide phosphate - reduced + O2 + 44dm14ah5ac8e3bo -> 2 H2O + Nicotinamide adenine dinucleotide phosphate + 44dm14af5ac8e3bo  (chloroplast)

549. NanoG1161_chl
   O2 + cytp450r + and4en -> H2O + cytp450o + 19ha4e317d  (chloroplast)

550. NanoG1163_chl
   O2 + cytp450r + 19ha4e317d -> 2 H2O + cytp450o + 19oa4e317d  (chloroplast)

551. NanoG1165_chl
   O2 + cytp450r + 19oa4e317d -> H+ + H2O + for + cytp450o + estn  (chloroplast)

552. NanoG1167_chl
   O2 + cytp450r + toon -> H2O + cytp450o + 19ht  (chloroplast)

553. NanoG1169_chl
   O2 + cytp450r + 19ht -> 2 H2O + cytp450o + 19ot  (chloroplast)

554. NanoG1171_chl
   O2 + cytp450r + 19ot -> H+ + H2O + for + cytp450o + ed  (chloroplast)

555. NanoG1211_chl
   H2O + ncam <-> H+ + Ammonia + nac  (chloroplast)

556. NanoG1218_chl
   23dmmal -> pyr + ppnt  (chloroplast)

557. NanoG1224_chl
   ATP C10H12N5O13P3 + Nicotinamide adenine dinucleotide -> H+ + ADP C10H12N5O10P2 + Nicotinamide adenine dinucleotide phosphate  (chloroplast)

558. NanoG1229_chl
   Nicotinamide adenine dinucleotide phosphate - reduced + Nicotinamide adenine dinucleotide -> Nicotinamide adenine dinucleotide phosphate + Nicotinamide adenine dinucleotide - reduced  (chloroplast)

559. NanoG1300_chl
   4 H+ + upi -> 4 CO2 + cpppg1  (chloroplast)

560. NanoG1306_chl
   ATP C10H12N5O13P3 + cobiam -> p3i + adcoba  (chloroplast)

561. NanoG1308_chl
   ATP C10H12N5O13P3 + cobam -> p3i + acob  (chloroplast)

562. NanoG1317_chl
   H+ + Nicotinamide adenine dinucleotide phosphate - reduced + rol -> Nicotinamide adenine dinucleotide phosphate + dhrol  (chloroplast)

563. NanoG1334_chl
   3 H2O + GTP C10H12N5O14P3 -> 2 H+ + for + Diphosphate + daprap  (chloroplast)

564. NanoG1324_chl
   H2O + daprap -> Ammonia + 5a65prau  (chloroplast)

565. NanoG1320_chl
   H+ + Nicotinamide adenine dinucleotide phosphate - reduced + 5a65prau -> Nicotinamide adenine dinucleotide phosphate + 5a65pdru  (chloroplast)

566. NanoG1319_chl
   H2O + 5a65pdru -> Phosphate + aribapyrd  (chloroplast)

567. NanoG1393_chl
   H2O + selcys__L -> 2 H+ + Ammonia + pyr + Selenohomocysteine  (chloroplast)

568. NanoG1410_chl
   O2 + 9cnx -> xx + 35d67dd56dh12abc12a  (chloroplast)

569. NanoG1417_chl
   O2 + 9cecar -> xx + 12acar  (chloroplast)

570. NA1th_chl
   Sodium [E] <-> Sodium [chloroplast]

571. Tr_ACt_h_chl
   ac [E] -> ac [chloroplast]

572. Tr_ADPHt_h_chl
   H+ [E] + ADP C10H12N5O10P2 [E] <-> H+ [chloroplast] + ADP C10H12N5O10P2 [chloroplast]

573. Tr_AMPt_h_chl
   AMP C10H12N5O7P [chloroplast] <-> AMP C10H12N5O7P [E]

574. Tr_ATP(3h)t_h_chl
   ATP C10H12N5O13P3 [chloroplast] + 3 H+ [E] + ADP C10H12N5O10P2 [E] -> 3 H+ [chloroplast] + ADP C10H12N5O10P2 [chloroplast] + ATP C10H12N5O13P3 [E]

575. Tr_c204h_c_chl
   c204(6) [chloroplast] <-> c204(6) [E]

576. Tr_COAt_h_chl
   Coenzyme A [E] <-> Coenzyme A [chloroplast]

577. Tr_cobT_h_chl
   cob2 [E] <-> cob2 [chloroplast]

578. Tr_FADH2t_h_chl
   Flavin adenine dinucleotide reduced [E] <-> Flavin adenine dinucleotide reduced [chloroplast]

579. Tr_FADt_h_chl
   Flavin adenine dinucleotide oxidized [E] <-> Flavin adenine dinucleotide oxidized [chloroplast]

580. Tr_HCO3(h)thi_h_chl
   H+ [E] + hco3 [E] -> H+ [chloroplast] + hco3 [chloroplast]

581. Tr_MG2t_h_chl
   mg2 [E] <-> mg2 [chloroplast]

582. Tr_NADHth_chl
   Nicotinamide adenine dinucleotide - reduced [E] <-> Nicotinamide adenine dinucleotide - reduced [chloroplast]

583. Tr_NADPHth_chl
   Nicotinamide adenine dinucleotide phosphate - reduced [chloroplast] -> Nicotinamide adenine dinucleotide phosphate - reduced [E]

584. Tr_NADPth_chl
   Nicotinamide adenine dinucleotide phosphate [E] <-> Nicotinamide adenine dinucleotide phosphate [chloroplast]

585. Tr_NADth_chl
   Nicotinamide adenine dinucleotide [E] -> Nicotinamide adenine dinucleotide [chloroplast]

586. Tr_NH4t_h_chl
   H+ [E] + Ammonia [E] <-> H+ [chloroplast] + Ammonia [chloroplast]

587. Tr_NO2t_h_chl
   no2 [E] <-> no2 [chloroplast]

588. NanoG0600_chl
   2 H+ + focc + no2 -> H2O + ficc + no  (chloroplast)

589. NanoG0341_chl
   gal14lac + 2 ficc -> 3 H+ + ascor__L + 2 focc  (chloroplast)

590. Tr_O2thr_h_chl
   O2 [E] <-> O2 [chloroplast]

591. Tr_ORNt_h_chl
   orn [E] <-> orn [chloroplast]

592. Tr_UDPGALt_h_chl
   UDPgalactose [E] <-> UDPgalactose [chloroplast]

593. NanoG0969_chl
   mgdg204(6) + UDPgalactose -> H+ + UDP C9H11N2O12P2 + dgdg204(6)  (chloroplast)

594. NanoG0971_chl
   mgdg205(3) + UDPgalactose -> H+ + UDP C9H11N2O12P2 + dgdg205(3)  (chloroplast)

595. NanoG0981_chl
   dag204(6) + UDPgalactose -> H+ + UDP C9H11N2O12P2 + mgdg204(6)  (chloroplast)

596. NanoG1703_chl
   2 mgdg204(6) -> dag204(6) + dgdg204(6)  (chloroplast)

597. dag204_c_chl
   dag204(6) [chloroplast] -> dag204(6) [E]

598. NanoG0983_chl
   dag205(3) + UDPgalactose -> H+ + UDP C9H11N2O12P2 + mgdg205(3)  (chloroplast)

599. NanoG1705_chl
   2 mgdg205(3) -> dag205(3) + dgdg205(3)  (chloroplast)

600. dag205_c_chl
   dag205(3) [chloroplast] -> dag205(3) [E]

601. @Chl_mgdg226synth_chl
   UDPgalactose + dag226(3) -> H+ + UDP C9H11N2O12P2 + mgdg226(3)  (chloroplast)

602. @Chl_dgdg226synth_chl
   2 mgdg226(3) -> dag226(3) + dgdg226(3)  (chloroplast)

603. @Chl@Pha_dag226_c_chl
   dag226(3) [chloroplast] -> dag226(3) [E]

604. Tr_H2Ot_h_chl
   H2O [E] <-> H2O [chloroplast]

605. NanoG1442_chl
   ATP C10H12N5O13P3 + DAMP C10H12N5O6P -> ADP C10H12N5O10P2 + DADP C10H12N5O9P2  (chloroplast)

606. NanoG1523_chl
   ATP C10H12N5O13P3 + aps -> H+ + ADP C10H12N5O10P2 + pa5ps  (chloroplast)

607. Tr_PAPSPAPthr_c_chl
   pap [E] + pa5ps [chloroplast] <-> pa5ps [E] + pap [chloroplast]

608. Tr_paps[h]-[H]
   pa5ps [E] <-> 3'-Phosphoadenylyl sulfate [cytosol]

609. NanoG1576_chl
   H+ + Nicotinamide adenine dinucleotide phosphate - reduced + trox -> Nicotinamide adenine dinucleotide phosphate + trred  (chloroplast)

610. Tr_h[h]-[H]
   H+ [E] <-> H+ [cytosol]

611. Tr_na1[h]-[H]
   Sodium [E] <-> Sodium [cytosol]

612. Tr_pi[h]-[H]
   Phosphate [E] <-> Phosphate [cytosol]

613. Tr_4abut[h]-[H]
   gaba [E] <-> 4-Aminobutanoate [cytosol]

614. Tr_accoa[h]-[H]
   Acetyl-CoA [E] <-> Acetyl-CoA [cytosol]

615. Tr_coa[h]-[H]
   Coenzyme A [E] <-> Coenzyme A [cytosol]

616. Tr_ac[h]-[H]
   ac [E] <-> Acetate [cytosol]

617. Tr_adp[h]-[H]
   ADP C10H12N5O10P2 [E] <-> ADP [cytosol]

618. Tr_akg[h]-[H]
   akg [E] <-> 2-Oxoglutarate [cytosol]

619. Tr_amet[h]-[H]
   amet [E] <-> S-Adenosyl-L-methionine [cytosol]

620. Tr_amp[h]-[H]
   AMP C10H12N5O7P [E] <-> AMP [cytosol]

621. Tr_asp_L[h]-[H]
   L-Aspartate [cytosol] -> L-Aspartate [E]

622. Tr_ASPt_h_chl
   H+ [E] + L-Aspartate [E] -> L-Aspartate [chloroplast] + H+ [chloroplast]

623. Tr_atp[h]-[H]
   ATP C10H12N5O13P3 [E] <-> ATP [cytosol]

624. Tr_ctp[h]-[H]
   CTP C9H12N3O14P3 [E] <-> CTP [cytosol]

625. Tr_cys_L[h]-[H]
   L-Cysteine [cytosol] -> L-Cysteine [E]

626. Tr_CYSt_h_chl
   L-Cysteine [E] -> L-Cysteine [chloroplast]

627. Tr_fadh2[h]-[H]
   Flavin adenine dinucleotide reduced [E] -> Flavin adenine dinucleotide reduced [cytosol]

628. Tr_fad[h]-[H]
   Flavin adenine dinucleotide oxidized [E] <-> Flavin adenine dinucleotide oxidized [cytosol]

629. Tr_fe2[h]-[H]
   fe2 [E] <-> Fe2+ [cytosol]

630. Tr_gal[h]-[H]
   gal [E] <-> D-Galactose [cytosol]

631. Tr_gln_L[h]-[H]
   L-Glutamine [cytosol] -> L-Glutamine [E]

632. Tr_GLNt_h_chl
   H+ [E] + L-Glutamine [E] -> L-Glutamine [chloroplast] + H+ [chloroplast]

633. Tr_glu_L[h]-[H]
   L-Glutamate [cytosol] + H+ [chloroplast] -> H+ [cytosol] + L-Glutamate [E]

634. Tr_GLUth_h_chl
   L-Glutamate [E] -> L-Glutamate [chloroplast]

635. Tr_gly[h]-[H]
   Glycine [cytosol] -> gly [E]

636. Tr_GLYt_h_chl
   H+ [E] + gly [E] -> H+ [chloroplast] + gly [chloroplast]

637. Tr_h2[h]-[H]
   h2 [E] <-> H2 [cytosol]

638. Tr_hco3[h]-[H]
   hco3 [E] <-> Bicarbonate [cytosol]

639. Tr_hcys_L[h]-[H]
   L-Homocysteine [E] <-> L-Homocysteine [cytosol]

640. Tr_his_L[h]-[H]
   L-Histidine [cytosol] -> his__L [E]

641. Tr_HISt_h_chl
   H+ [E] + his__L [E] -> H+ [chloroplast] + his__L [chloroplast]

642. Tr_mg2[h]-[H]
   mg2 [E] <-> Magnesium [cytosol]

643. Tr_nadh[h]-[H]
   Nicotinamide adenine dinucleotide - reduced [E] -> Nicotinamide adenine dinucleotide - reduced [cytosol]

644. Tr_nadph[h]-[H]
   Nicotinamide adenine dinucleotide phosphate - reduced [E] -> Nicotinamide adenine dinucleotide phosphate - reduced [cytosol]

645. Tr_nadp[h]-[H]
   Nicotinamide adenine dinucleotide phosphate [E] <-> Nicotinamide adenine dinucleotide phosphate [cytosol]

646. Tr_nad[h]-[H]
   Nicotinamide adenine dinucleotide [E] <-> Nicotinamide adenine dinucleotide [cytosol]

647. Tr_nh4[h]-[H]
   Ammonia [E] <-> Ammonium [cytosol]

648. Tr_no2[h]-[H]
   no2 [E] <-> Nitrite [cytosol]

649. Tr_o2[h]-[H]
   O2 [E] <-> O2 [cytosol]

650. Tr_pap[h]-[H]
   pap [E] <-> Adenosine 3',5'-bisphosphate [cytosol]

651. Tr_pphn[h]-[H]
   pphn [E] <-> Prephenate [cytosol]

652. Tr_ser_L[h]-[H]
   L-Serine [cytosol] -> L-Serine [E]

653. Tr_SERt_h_chl
   H+ [E] + L-Serine [E] -> H+ [chloroplast] + L-Serine [chloroplast]

654. Tr_udpgal[h]-[H]
   UDPgalactose [E] <-> UDP-galactose [cytosol]

655. Tr_udpg[h]-[H]
   udpg [E] <-> UDP-glucose [cytosol]

656. Tr_h2o[h]-[H]
   H2O [E] <-> H2O [cytosol]

657. PSII_Photon_chl
   photon [chloroplast] -> photonPSII [thylakoid Lumen]

658. S0S1_chl
   photonPSII [thylakoid Lumen] + mn3334 [thylakoid Lumen] + ptyro [thylakoid Lumen] + 4.2735 enzyme_S0S1_chl [cytosol] -> mn3344 [thylakoid Lumen] + ptyrr [thylakoid Lumen] + H+ [thylakoid Lumen] + 4.2735 enzyme_S0S1_chl_rev [cytosol]
   Genes: Cre17.g720250.t1.2 [Cre17.g720250] and Cre16.g673650.t1.1 [Cre16.g673650] and Cre01.g066917 and Cre12.g548400.t1.2 [Cre12.g548400] and Cre04.g232104 and Cre06.g283950.t1.2 [Cre06.g283950] and Cre03.g156900 and Cre06.g285250 and Cre12.g548950 and Cre06.g284250 and Cre06.g284200 and Cre02.g110750 and Cre12.g550850.t1.2 [Cre12.g550850] and Cre08.g372450.t1.2 [Cre08.g372450] and Cre09.g396213.t1.1 [Cre09.g396213] and psbZ [ChreCp027] and psbC [ChreCp066] and psbK [ChreCp004] and psbH [ChreCp029] and psbJ [ChreCp063] and psbL [ChreCp044] and psbM [ChreCp026] and psbE [ChreCp040] and psbD [ChreCp064] and psbB [ChreCp032] and psbA [ChreCp057] and Cre06.g261000.t1.2 [Cre06.g261000] and psbT [ChreCp031]

659. S1S2_chl
   photonPSII [thylakoid Lumen] + ptyro [thylakoid Lumen] + mn3344 [thylakoid Lumen] + 4.2735 enzyme_S1S2_chl [cytosol] -> ptyrr [thylakoid Lumen] + mn3444 [thylakoid Lumen] + 4.2735 enzyme_S1S2_chl_rev [cytosol]
   Genes: Cre17.g720250.t1.2 [Cre17.g720250] and Cre16.g673650.t1.1 [Cre16.g673650] and Cre01.g066917 and Cre12.g548400.t1.2 [Cre12.g548400] and Cre04.g232104 and Cre06.g283950.t1.2 [Cre06.g283950] and Cre03.g156900 and Cre06.g285250 and Cre12.g548950 and Cre06.g284250 and Cre06.g284200 and Cre02.g110750 and Cre12.g550850.t1.2 [Cre12.g550850] and Cre08.g372450.t1.2 [Cre08.g372450] and Cre09.g396213.t1.1 [Cre09.g396213] and psbZ [ChreCp027] and psbC [ChreCp066] and psbK [ChreCp004] and psbH [ChreCp029] and psbJ [ChreCp063] and psbL [ChreCp044] and psbM [ChreCp026] and psbE [ChreCp040] and psbD [ChreCp064] and psbB [ChreCp032] and psbA [ChreCp057] and Cre06.g261000.t1.2 [Cre06.g261000] and psbT [ChreCp031]

660. S2S3_chl
   photonPSII [thylakoid Lumen] + ptyro [thylakoid Lumen] + mn3444 [thylakoid Lumen] + H2O [thylakoid Lumen] + 4.2735 enzyme_S2S3_chl [cytosol] -> ptyrr [thylakoid Lumen] + H+ [thylakoid Lumen] + mn44441 [thylakoid Lumen] + 4.2735 enzyme_S2S3_chl_rev [cytosol]
   Genes: Cre17.g720250.t1.2 [Cre17.g720250] and Cre16.g673650.t1.1 [Cre16.g673650] and Cre01.g066917 and Cre12.g548400.t1.2 [Cre12.g548400] and Cre04.g232104 and Cre06.g283950.t1.2 [Cre06.g283950] and Cre03.g156900 and Cre06.g285250 and Cre12.g548950 and Cre06.g284250 and Cre06.g284200 and Cre02.g110750 and Cre12.g550850.t1.2 [Cre12.g550850] and Cre08.g372450.t1.2 [Cre08.g372450] and Cre09.g396213.t1.1 [Cre09.g396213] and psbZ [ChreCp027] and psbC [ChreCp066] and psbK [ChreCp004] and psbH [ChreCp029] and psbJ [ChreCp063] and psbL [ChreCp044] and psbM [ChreCp026] and psbE [ChreCp040] and psbD [ChreCp064] and psbB [ChreCp032] and psbA [ChreCp057] and Cre06.g261000.t1.2 [Cre06.g261000] and psbT [ChreCp031]

661. S3S4_chl
   photonPSII [thylakoid Lumen] + ptyro [thylakoid Lumen] + mn44441 [thylakoid Lumen] + 4.2735 enzyme_S3S4_chl [cytosol] -> ptyrr [thylakoid Lumen] + H+ [thylakoid Lumen] + mn44442 [thylakoid Lumen] + 4.2735 enzyme_S3S4_chl_rev [cytosol]
   Genes: Cre17.g720250.t1.2 [Cre17.g720250] and Cre16.g673650.t1.1 [Cre16.g673650] and Cre01.g066917 and Cre12.g548400.t1.2 [Cre12.g548400] and Cre04.g232104 and Cre06.g283950.t1.2 [Cre06.g283950] and Cre03.g156900 and Cre06.g285250 and Cre12.g548950 and Cre06.g284250 and Cre06.g284200 and Cre02.g110750 and Cre12.g550850.t1.2 [Cre12.g550850] and Cre08.g372450.t1.2 [Cre08.g372450] and Cre09.g396213.t1.1 [Cre09.g396213] and psbZ [ChreCp027] and psbC [ChreCp066] and psbK [ChreCp004] and psbH [ChreCp029] and psbJ [ChreCp063] and psbL [ChreCp044] and psbM [ChreCp026] and psbE [ChreCp040] and psbD [ChreCp064] and psbB [ChreCp032] and psbA [ChreCp057] and Cre06.g261000.t1.2 [Cre06.g261000] and psbT [ChreCp031]

662. S4S0_chl
   H2O [thylakoid Lumen] + mn44442 [thylakoid Lumen] + 4.2735 enzyme_S4S0_chl [cytosol] -> mn3334 [thylakoid Lumen] + H+ [thylakoid Lumen] + O2 [thylakoid Lumen] + 4.2735 enzyme_S4S0_chl_rev [cytosol]
   Genes: Cre17.g720250.t1.2 [Cre17.g720250] and Cre16.g673650.t1.1 [Cre16.g673650] and Cre01.g066917 and Cre12.g548400.t1.2 [Cre12.g548400] and Cre04.g232104 and Cre06.g283950.t1.2 [Cre06.g283950] and Cre03.g156900 and Cre06.g285250 and Cre12.g548950 and Cre06.g284250 and Cre06.g284200 and Cre02.g110750 and Cre12.g550850.t1.2 [Cre12.g550850] and Cre08.g372450.t1.2 [Cre08.g372450] and Cre09.g396213.t1.1 [Cre09.g396213] and psbZ [ChreCp027] and psbC [ChreCp066] and psbK [ChreCp004] and psbH [ChreCp029] and psbJ [ChreCp063] and psbL [ChreCp044] and psbM [ChreCp026] and psbE [ChreCp040] and psbD [ChreCp064] and psbB [ChreCp032] and psbA [ChreCp057] and Cre06.g261000.t1.2 [Cre06.g261000] and psbT [ChreCp031]

663. YZP680_chl
   ptyrr [thylakoid Lumen] + p680o [thylakoid Lumen] + 4.2735 enzyme_YZP680_chl [cytosol] <-> ptyro [thylakoid Lumen] + p680r [thylakoid Lumen] + 4.2735 enzyme_YZP680_chl_rev [cytosol]
   Genes: Cre17.g720250.t1.2 [Cre17.g720250] and Cre16.g673650.t1.1 [Cre16.g673650] and Cre01.g066917 and Cre12.g548400.t1.2 [Cre12.g548400] and Cre04.g232104 and Cre06.g283950.t1.2 [Cre06.g283950] and Cre03.g156900 and Cre06.g285250 and Cre12.g548950 and Cre06.g284250 and Cre06.g284200 and Cre02.g110750 and Cre12.g550850.t1.2 [Cre12.g550850] and Cre08.g372450.t1.2 [Cre08.g372450] and Cre09.g396213.t1.1 [Cre09.g396213] and psbZ [ChreCp027] and psbC [ChreCp066] and psbK [ChreCp004] and psbH [ChreCp029] and psbJ [ChreCp063] and psbL [ChreCp044] and psbM [ChreCp026] and psbE [ChreCp040] and psbD [ChreCp064] and psbB [ChreCp032] and psbA [ChreCp057] and Cre06.g261000.t1.2 [Cre06.g261000] and psbT [ChreCp031]

664. P680P_chl
   p680r [thylakoid Lumen] + phphtna [thylakoid Lumen] + 4.2735 enzyme_P680P_chl [cytosol] -> p680o [thylakoid Lumen] + phphtnar [thylakoid Lumen] + 4.2735 enzyme_P680P_chl_rev [cytosol]
   Genes: Cre17.g720250.t1.2 [Cre17.g720250] and Cre16.g673650.t1.1 [Cre16.g673650] and Cre01.g066917 and Cre12.g548400.t1.2 [Cre12.g548400] and Cre04.g232104 and Cre06.g283950.t1.2 [Cre06.g283950] and Cre03.g156900 and Cre06.g285250 and Cre12.g548950 and Cre06.g284250 and Cre06.g284200 and Cre02.g110750 and Cre12.g550850.t1.2 [Cre12.g550850] and Cre08.g372450.t1.2 [Cre08.g372450] and Cre09.g396213.t1.1 [Cre09.g396213] and psbZ [ChreCp027] and psbC [ChreCp066] and psbK [ChreCp004] and psbH [ChreCp029] and psbJ [ChreCp063] and psbL [ChreCp044] and psbM [ChreCp026] and psbE [ChreCp040] and psbD [ChreCp064] and psbB [ChreCp032] and psbA [ChreCp057] and Cre06.g261000.t1.2 [Cre06.g261000] and psbT [ChreCp031]

665. PQA_chl
   phphtnar [thylakoid Lumen] + qao [thylakoid Lumen] + 4.2735 enzyme_PQA_chl [cytosol] <-> phphtna [thylakoid Lumen] + qar [thylakoid Lumen] + 4.2735 enzyme_PQA_chl_rev [cytosol]
   Genes: Cre17.g720250.t1.2 [Cre17.g720250] and Cre16.g673650.t1.1 [Cre16.g673650] and Cre01.g066917 and Cre12.g548400.t1.2 [Cre12.g548400] and Cre04.g232104 and Cre06.g283950.t1.2 [Cre06.g283950] and Cre03.g156900 and Cre06.g285250 and Cre12.g548950 and Cre06.g284250 and Cre06.g284200 and Cre02.g110750 and Cre12.g550850.t1.2 [Cre12.g550850] and Cre08.g372450.t1.2 [Cre08.g372450] and Cre09.g396213.t1.1 [Cre09.g396213] and psbZ [ChreCp027] and psbC [ChreCp066] and psbK [ChreCp004] and psbH [ChreCp029] and psbJ [ChreCp063] and psbL [ChreCp044] and psbM [ChreCp026] and psbE [ChreCp040] and psbD [ChreCp064] and psbB [ChreCp032] and psbA [ChreCp057] and Cre06.g261000.t1.2 [Cre06.g261000] and psbT [ChreCp031]